One subsystem of Subdoligranulum_variabile_DSM_15176_fna_assembly_RAST_fbamodel_SEED_model (hzauzqy/Exogenous-Nutrients), a genome-scale metabolic model of Subdoligranulum variabile DSM 15176: 6 reactions and 1 gene.
The model file names no subsystems; reactions are grouped by the subsystem or pathway that their identifiers have in BiGG, VMH, KEGG or MetaCyc, so a group may be only a fragment of its pathway.

1. butanoyl CoA acetyl CoA C butanoyltransferase, EC 2.3.1.16, 2.3.1.9
   Acetyl-CoA + Butyryl-CoA ⇌ CoA + 3-Oxohexanoyl-CoA  (cytosol_0)
   Genes: COBRAProtein16 [Subdoligranulum_variabile_DSM_15176.fna_assembly.RAST.CDS.1219] or COBRAProtein16 [Subdoligranulum_variabile_DSM_15176.fna_assembly.RAST.CDS.1219]

2. Hexanoyl-CoA:acetyl-CoA C-acyltransferase, EC 2.3.1.16
   Acetyl-CoA + Hexanoyl-CoA ⇌ CoA + 3-Oxooctanoyl-CoA  (cytosol_0)
   Genes: COBRAProtein16 [Subdoligranulum_variabile_DSM_15176.fna_assembly.RAST.CDS.1219]

3. Octanoyl-CoA:acetyl-CoA C-acyltransferase, EC 2.3.1.16
   Acetyl-CoA + Octanoyl-CoA ⇌ CoA + 3-Oxodecanoyl-CoA  (cytosol_0)
   Genes: COBRAProtein16 [Subdoligranulum_variabile_DSM_15176.fna_assembly.RAST.CDS.1219] or COBRAProtein16 [Subdoligranulum_variabile_DSM_15176.fna_assembly.RAST.CDS.1219]

4. myristoyl-CoA:acetylCoA C-myristoyltransferase, EC 2.3.1.155, 2.3.1.16
   Acetyl-CoA + Myristoyl-CoA ⇌ CoA + 3-Oxopalmitoyl-CoA  (cytosol_0)
   Genes: COBRAProtein16 [Subdoligranulum_variabile_DSM_15176.fna_assembly.RAST.CDS.1219]

5. Decanoyl-CoA:acetyl-CoA C-acyltransferase, EC 2.3.1.16
   Acetyl-CoA + Decanoyl-CoA ⇌ CoA + 3-Oxododecanoyl-CoA  (cytosol_0)
   Genes: COBRAProtein16 [Subdoligranulum_variabile_DSM_15176.fna_assembly.RAST.CDS.1219] or COBRAProtein16 [Subdoligranulum_variabile_DSM_15176.fna_assembly.RAST.CDS.1219]

6. Lauroyl-CoA:acetyl-CoA C-acyltransferase, EC 2.3.1.16
   Acetyl-CoA + Lauroyl-CoA ⇌ CoA + 3-Oxotetradecanoyl-CoA  (cytosol_0)
   Genes: COBRAProtein16 [Subdoligranulum_variabile_DSM_15176.fna_assembly.RAST.CDS.1219] or COBRAProtein16 [Subdoligranulum_variabile_DSM_15176.fna_assembly.RAST.CDS.1219]

Subsystem: Fatty acid elongation